Biotin metabolism in an organism or community that the file does not name
Subsystem of 1496.5909.PATRIC.KEGGprot.bhi (csbl/cdifficile_diet_interactions), a genome-scale metabolic model of an organism or community that the file does not name. It holds 3 reactions and 4 genes.
The model file names no subsystems; reactions are grouped by the subsystem or pathway that their identifiers have in BiGG, VMH, KEGG or MetaCyc, so a group may be only a fragment of its pathway.
Gene identifiers with a prefix, such as cdc:CD196_3349, appear to be sequence matches in KEGG and can belong to other species.

1. Biotin:CoA ligase (AMP-forming), EC 6.2.1.11, 6.3.4.10, 6.3.4.11
   BIOT + ATP → Biotinyl-5-AMP + PPi  (cytosol)
   Genes: cdc:CD196_3349 or hwc:Hqrw_3305 or wci:WS105_0555

2. Biotinyl-5'-AMP:apo-[carboxylase] ligase (AMP-forming), EC 6.3.4.10, 6.3.4.11, 6.3.4.15
   Apo-[carboxylase] + Biotinyl-5-AMP ⇌ Holo-[carboxylase] + AMP + 2 H+  (cytosol)
   Genes: cdc:CD196_3349 or hwc:Hqrw_3305 or wci:WS105_0555

3. 7,8-Diaminononanoate:carbon-dioxide cyclo-ligase, EC 6.3.3.3
   7-8-Diaminononanoate + ATP + CO2 → Dethiobiotin + ADP + Phosphate + 3 H+  (cytosol)
   Genes: sgl:SG1466

Genes: cdc:CD196_3349, hwc:Hqrw_3305, wci:WS105_0555, sgl:SG1466